Metabolite Repair in an organism or community that the file does not name
Subsystem of Bacteroides_carvme_gapfilled_arul (Aruldoss-Immanuel/Community_model), a genome-scale metabolic model of an organism or community that the file does not name. It holds 8 reactions and 2 genes.
The model file names no subsystems; reactions are grouped by the subsystem or pathway that their identifiers have in BiGG, VMH, KEGG or MetaCyc, so a group may be only a fragment of its pathway.

reaction | equation | compartment | EC | gene rule | PMID
NADH hydratase | H2O + NADH → (R)-NADHX | cytosol | - | QMW86603_1 (can also be spontaneous) | -
NADHX epimerase | Adenosine 5'-(3-{5-[(2S)-5-carbamoyl-2-hydroxy-3,4-dihydropyridin-1-yl]-5-deoxy-?-D-ribofuranosyl} dihydrogen diphosphate) ⇌ (R)-NADHX | cytosol | - | QMW86717_1 | -
NADH hydratase | H2O + NADH → Adenosine 5'-(3-{5-[(2S)-5-carbamoyl-2-hydroxy-3,4-dihydropyridin-1-yl]-5-deoxy-?-D-ribofuranosyl} dihydrogen diphosphate) | cytosol | - | QMW86603_1 (can also be spontaneous) | -
NADHX dehydratase | ADP + Adenosine 5'-(3-{5-[(2S)-5-carbamoyl-2-hydroxy-3,4-dihydropyridin-1-yl]-5-deoxy-?-D-ribofuranosyl} dihydrogen diphosphate) → AMP + H+ + NADH + Phosphate | cytosol | - | QMW86717_1 | -
NADPH hydratase | H2O + NADPH → (R)-NADPHX | cytosol | - | QMW86603_1 (can also be spontaneous) | -
NADPHX epimerase | (R)-NADPHX ⇌ (S)-NADPHX | cytosol | - | QMW86717_1 | -
NADPHX dehydratase | ADP + (S)-NADPHX → AMP + H+ + NADPH + Phosphate | cytosol | - | QMW86717_1 | -
NADPH hydratase | H2O + NADPH → (S)-NADPHX | cytosol | - | QMW86603_1 (can also be spontaneous) | -